Transport, Outer Membrane Porin in Campylobacter hominis ATCC BAA 381
Subsystem of EMBL GEMs Campylobacter hominis ATCC BAA 381, a genome-scale metabolic model of Campylobacter hominis ATCC BAA 381. It holds 54 reactions and 1 gene.
The model file names no subsystems; reactions are grouped by the subsystem or pathway that their identifiers have in BiGG, VMH, KEGG or MetaCyc, so a group may be only a fragment of its pathway.

1. 4-hydroxy-benzyl alcohol transport via diffusion (extracellular to periplasm) (4HBAtex)
   4-Hydroxy-benzyl alcohol [extracellular space] ⇌ 4-Hydroxy-benzyl alcohol [periplasm]
   Genes: WP_012109427.1

2. LalaDgluMdapDala (pentapeptide) transport via diffusion (extracellular to periplasm) (4PEPTtex)
   L-alanine-D-glutamate-meso-2,6-diaminoheptanedioate-D-alanine [extracellular space] ⇌ L-alanine-D-glutamate-meso-2,6-diaminoheptanedioate-D-alanine [periplasm]

3. Acetate transport via diffusion (extracellular to periplasm) (ACtex)
   Acetate [extracellular space] ⇌ Acetate [periplasm]
   Genes: WP_012109427.1

4. GlcNAc-anhMurNAc transport via diffusion (extracellular to periplasm) (ANHGMtex)
   N-Acetyl-D-glucosamine(anhydrous)N-Acetylmuramic acid [extracellular space] ⇌ N-Acetyl-D-glucosamine(anhydrous)N-Acetylmuramic acid [periplasm]

5. L-asparagine transport via diffusion (extracellular to periplasm) (ASNtex)
   L-Asparagine [extracellular space] ⇌ L-Asparagine [periplasm]

6. Arsenite transport via diffusion (extracellular to periplasm) (ASO3tex)
   Arsenite [extracellular space] ⇌ Arsenite [periplasm]

7. L-aspartate transport via diffusion (extracellular to periplasm) (ASPtex)
   L-Aspartate [extracellular space] ⇌ L-Aspartate [periplasm]

8. Butyrate transport via diffusion (extracellular to periplasm) (BUTtex)
   Butyrate (n-C4:0) [extracellular space] ⇌ Butyrate (n-C4:0) [periplasm]
   Genes: WP_012109427.1

9. Calcium (Ca+2) transport via diffusion (extracellular to periplasm) (CA2tex), EC 3.6.3.8
   Calcium [extracellular space] ⇌ Calcium [periplasm]
   Genes: WP_012109427.1

10. Cadmium (Cd+2) transport via diffusion (extracellular to periplasm) (CD2tex)
   Cadmium [extracellular space] ⇌ Cadmium [periplasm]
   Genes: WP_012109427.1

11. Choline transport via diffusion (extracellular to periplasm) (CHLtex)
   Choline [extracellular space] ⇌ Choline [periplasm]

12. Chloride (Cl-1) transport via diffusion (extracellular to periplasm) (CLtex)
   Chloride [extracellular space] ⇌ Chloride [periplasm]
   Genes: WP_012109427.1

13. CO2 transport via diffusion (extracellular to periplasm) (CO2tex)
   CO2 [extracellular space] ⇌ CO2 [periplasm]
   Genes: WP_012109427.1

14. Cobalt (Co+2) transport via diffusion (extracellular to periplasm) (COBALT2tex)
   Co2+ [extracellular space] ⇌ Co2+ [periplasm]
   Genes: WP_012109427.1

15. Copper (Cu+2) transport via diffusion (extracellular to periplasm) (CU2tex)
   Cu2+ [extracellular space] ⇌ Cu2+ [periplasm]
   Genes: WP_012109427.1

16. D-Alanine transport via diffusion (extracellular to periplasm) (DALAtex)
   D-Alanine [extracellular space] ⇌ D-Alanine [periplasm]

17. Ethanol transport via diffusion (extracellular to periplasm) (ETOHtex)
   Ethanol [extracellular space] ⇌ Ethanol [periplasm]
   Genes: WP_012109427.1

18. Iron (II) transport via diffusion (extracellular to periplasm) (FE2tex)
   Fe2+ [extracellular space] ⇌ Fe2+ [periplasm]
   Genes: WP_012109427.1

19. Iron (III) transport via diffusion (extracellular to periplasm) (FE3tex)
   Fe3+ [extracellular space] ⇌ Fe3+ [periplasm]
   Genes: WP_012109427.1

20. Formate transport via diffusion (extracellular to periplasm) (FORtex)
   Formate [extracellular space] ⇌ Formate [periplasm]
   Genes: WP_012109427.1

21. Glycerophoglycerol transport via diffusion (extracellular to periplasm) (G3PGtex)
   Glycerophosphoglycerol [extracellular space] ⇌ Glycerophosphoglycerol [periplasm]

22. D-glucuronat transport via diffusion (extracellular to periplasm) (GLCURtex)
   D-Glucuronate [extracellular space] ⇌ D-Glucuronate [periplasm]
   Genes: WP_012109427.1

23. L-glutamine transport via diffusion (extracellular to periplasm) (GLNtex)
   L-Glutamine [extracellular space] ⇌ L-Glutamine [periplasm]

24. Glycerol transport via diffusion (extracellular to periplasm) (GLYCtex)
   Glycerol [extracellular space] ⇌ Glycerol [periplasm]
   Genes: WP_012109427.1

25. H2O transport via diffusion (extracellular to periplasm) (H2Otex)
   H2O [extracellular space] ⇌ H2O [periplasm]
   Genes: WP_012109427.1 (can also be spontaneous)

26. H2s transport via diffusion (extracellular to periplasm) (H2Stex)
   Hydrogen sulfide [extracellular space] ⇌ Hydrogen sulfide [periplasm]

27. Hydrogen transport via diffusion (extracellular to periplasm) (H2tex)
   H2 [extracellular space] ⇌ H2 [periplasm]
   Genes: WP_012109427.1

28. Proton transport via diffusion (extracellular to periplasm) (Htex)
   H+ [extracellular space] ⇌ H+ [periplasm]
   Genes: WP_012109427.1

29. Hypoxanthine transport via diffusion (extracellular to periplasm) (HYXNtex)
   Hypoxanthine [extracellular space] ⇌ Hypoxanthine [periplasm]
   Genes: WP_012109427.1

30. L-isoleucine transport via diffusion (extracellular to periplasm) (ILEtex)
   L-Isoleucine [extracellular space] ⇌ L-Isoleucine [periplasm]
   Genes: WP_012109427.1

31. Potassium transport via diffusion (extracellular to periplasm) (Ktex)
   Potassium [extracellular space] ⇌ Potassium [periplasm]
   Genes: WP_012109427.1

32. L-alanyl-L-glutamate transport via diffusion (extracellular to periplasm) (LALALGLUtex)
   L-alanine-L-glutamate [extracellular space] ⇌ L-alanine-L-glutamate [periplasm]

33. L-leucine transport via diffusion (extracellular to periplasm) (LEUtex)
   L-Leucine [extracellular space] ⇌ L-Leucine [periplasm]
   Genes: WP_012109427.1

34. Malate transport via diffusion (extracellular to periplasm) (MALtex)
   L-Malate [extracellular space] ⇌ L-Malate [periplasm]

35. Methanol transport via diffusion (extracellular to periplasm) (MEOHtex)
   Methanol [extracellular space] ⇌ Methanol [periplasm]
   Genes: WP_012109427.1

36. Magnesium (Mg+2) transport via diffusion (extracellular to periplasm) (MG2tex)
   Magnesium [extracellular space] ⇌ Magnesium [periplasm]
   Genes: WP_012109427.1

37. Manganese (Mn+2) transport via diffusion (extracellular to periplasm) (MNtex)
   Mn2+ [extracellular space] ⇌ Mn2+ [periplasm]
   Genes: WP_012109427.1

38. Nitrious oxide transport via diffusion (extracellular to periplasm) (N2Otex)
   Nitrous oxide [extracellular space] ⇌ Nitrous oxide [periplasm]

39. Sodium transport via diffusion (extracellular to periplasm) (NAtex)
   Sodium [extracellular space] ⇌ Sodium [periplasm]
   Genes: WP_012109427.1

40. Ammonia transport via diffusion (extracellular to periplasm) (NH4tex)
   Ammonium [extracellular space] ⇌ Ammonium [periplasm]
   Genes: WP_012109427.1 (can also be spontaneous)

41. Nickel transport via diffusion (extracellular to periplasm) (NI2tex)
   Nickel [extracellular space] ⇌ Nickel [periplasm]
   Genes: WP_012109427.1

42. Nitrite transport via diffusion (extracellular to periplasm) (NO2tex)
   Nitrite [extracellular space] ⇌ Nitrite [periplasm]
   Genes: WP_012109427.1

43. Nitrate transport via diffusion (extracellular to periplasm) (NO3tex)
   Nitrate [extracellular space] ⇌ Nitrate [periplasm]
   Genes: WP_012109427.1

44. Phosphate transport via diffusion (extracellular to periplasm) (PItex)
   Phosphate [extracellular space] ⇌ Phosphate [periplasm]
   Genes: WP_012109427.1

45. Propionate transport via diffusion (PPAtex)
   Propionate (n-C3:0) [extracellular space] ⇌ Propionate (n-C3:0) [periplasm]
   Genes: WP_012109427.1

46. Putrescine transport via diffusion (extracellular to periplasm) (PTRCtex)
   Putrescine [extracellular space] ⇌ Putrescine [periplasm]

47. Pyruvate transport via diffusion (extracellular to periplasm) (PYRtex)
   Pyruvate [extracellular space] ⇌ Pyruvate [periplasm]
   Genes: WP_012109427.1

48. Ribose transport via diffusion (extracellular to periplasm) (RIBtex)
   D-Ribose [extracellular space] ⇌ D-Ribose [periplasm]

49. Sulfite transport via diffusion (extracellular to periplasm) (SO3tex)
   Sulfite [extracellular space] ⇌ Sulfite [periplasm]
   Genes: WP_012109427.1

50. Sulfate transport via diffusion (extracellular to periplasm) (SO4tex)
   Sulfate [extracellular space] ⇌ Sulfate [periplasm]
   Genes: WP_012109427.1

51. Succinate transport via diffusion (extracellular to periplasm) (SUCCtex)
   Succinate [extracellular space] ⇌ Succinate [periplasm]

52. Thiosulfate transport via diffusion (extracellular to periplasm) (TSULtex)
   Thiosulfate [extracellular space] ⇌ Thiosulfate [periplasm]
   Genes: WP_012109427.1

53. L-valine transport via diffusion (extracellular to periplasm) (VALtex)
   L-Valine [extracellular space] ⇌ L-Valine [periplasm]
   Genes: WP_012109427.1

54. Zinc (Zn+2) transport via diffusion (extracellular to periplasm) (Zn2tex)
   Zinc [extracellular space] ⇌ Zinc [periplasm]
   Genes: WP_012109427.1